SRR9220159.asm1 (Gibbons-Lab/2021_microbiome_course_data): genome-scale metabolic model of an organism or community that the file does not name
File SRR9220159.asm1.xml.gz in the GitHub repository Gibbons-Lab/2021_microbiome_course_data.
Description: This model was built with CarveMe version 1.5.1

The model has 3996 reactions, 2191 metabolites and 1600 genes. Metabolites by compartment: cytosol 1264, periplasm 474, extracellular space 453.
The model file names no subsystems; reactions are grouped by the subsystem or pathway that their identifiers have in BiGG, VMH, KEGG or MetaCyc, so a group may be only a fragment of its pathway.

Subsystems (reactions, genes):
- Exchange and demand reactions: 448, 0
- Transport, Inner Membrane: 406, 337
- Transport, Outer Membrane Porin: 285, 13
- Transport: 222, 251
- Alternate Carbon Metabolism: 215, 253
- Glycerophospholipid metabolism: 161, 29
- Cofactor and Prosthetic Group Biosynthesis: 161, 180
- Nucleotide Salvage Pathway: 150, 126
- Fatty Acid Metabolism: 141, 19
- Inorganic Ion Transport and Metabolism: 116, 118
- PHAs Metabolism: 96, 4
- Transport, Outer Membrane: 89, 27
- Transport, extracellular: 64, 77
- Oxidative Phosphorylation: 60, 118
- Arginine and proline metabolism: 58, 53
- Membrane Lipid Metabolism: 57, 25
- Reactions with no subsystem: 55, 50
- Cell Envelope Biosynthesis: 53, 40
- Nucleotide Metabolism: 47, 19
- Amino Acid Metabolism: 44, 20
- Murein Recycling: 38, 46
- Methionine Metabolism: 33, 29
- Glycolysis / Gluconeogenesis: 32, 60
- Purine and Pyrimidine Biosynthesis: 31, 35
- Nitrogen metabolism: 27, 35
- Tyrosine, Tryptophan, and Phenylalanine Metabolism: 25, 37
- Transport, ABC system: 24, 30
- Valine, leucine, and isoleucine metabolism: 23, 32
- Cofactor and Prosthetic Group Metabolism: 22, 28
- Cysteine Metabolism: 20, 38
- Pyruvate metabolism: 20, 42
- Alternate Carbon and Nitrogen source, Amines and Polyamines Metabolism: 20, 13
- Citric Acid Cycle: 19, 43
- Transport, solvent extrusion: 19, 10
- Amino acids and related molecules: 18, 19
- Threonine and Lysine Metabolism: 18, 30
- Glycine and Serine Metabolism: 17, 30
- Folate Metabolism: 17, 22
- Carbohydrates and related molecules: 17, 14
- Murein Biosynthesis: 16, 20
- Butanoate metabolism: 15, 23
- Pentose phosphate pathway: 15, 27
- Alternate Carbon and Nitrogen source, Dipeptide Metabolism: 14, 2
- Starch and sucrose metabolism: 14, 14
- ATP-driven transport: 13, 17
- Histidine metabolism: 13, 14
- Valine, leucine and isoleucine degradation: 12, 18
- Energy Production and Conversion: 11, 9
- Purine metabolism: 11, 10
- Lysine metabolism: 11, 11
- Xenobiotic tolerance: 11, 4
- Aromatic Compounds Degradation, Toluene Pathway: 10, 1
- Carbohydrate Metabolism: 10, 8
- Lipids: 10, 12
- Alanine and Aspartate Metabolism: 10, 19
- Alternate Carbon and Nitrogen source, D Amino acids Metabolism: 9, 2
- 4 hydroxyphenylacetate catabolism: 9, 6
- Glutamate metabolism: 9, 20
- Fructose and mannose metabolism: 8, 13
- Methylglyoxal Metabolism: 8, 18
- Vitamins and Cofactor Biosynthesis: 8, 6
- Lipid Metabolism: 8, 7
- Phenylalanine, tyrosine and tryptophan biosynthesis: 8, 8
- Glycine, serine and threonine metabolism: 8, 15
- Aromatic Compound degradation: 8, 7
- Pyrimidine metabolism: 8, 7
- Phosphate and sulfur: 8, 3
- Anaplerotic Reactions: 8, 11
- Metabolite Repair: 8, 2
- Central Metabolism: 7, 12
- Lysine biosynthesis: 7, 5
- Fatty Acid Degradation: 7, 10
- Nucleotides: 7, 7
- Secondary transporters: 7, 10
- Energy Metabolism: 7, 15
- Fatty acid activation: 7, 7
- Iron uptake and metabolism: 7, 8
- Heavy Metal Tolerance: 6, 3
- Terpenoid backbone biosynthesis: 6, 4
- NAD Metabolism: 6, 6
- Polyprenyl Metabolism: 6, 4
- Nucleotides and nucleic acids: 5, 5
- Propanoate metabolism: 5, 4
- Redox Metabolism: 5, 9
- Tryptophan metabolism: 5, 9
- Sulfur metabolism: 5, 5
- Alternate Carbon and Nitrogen source, Nucleotide Metabolism: 5, 2
- PEP-dependent transporter: 5, 12
- Galactose metabolism: 5, 4
- Membrane bioenergetics: 5, 15
- Glyoxylate and dicarboxylate metabolism: 5, 12
- Folate biosynthesis: 5, 5
- Glyoxylate Metabolism: 5, 10
- Pyrimidine catabolism: 5, 3
- Glycolysis: 4, 3
- Aromatic Acid Breakdown: 4, 7
- Selenoamino acid metabolism: 4, 6
- TCA cycle: 4, 7
- Fatty acid synthesis: 4, 8
- Xylan Metabolism: 4, 1
- penicillin breakdown: 3, 4
- Riboflavin metabolism: 3, 8
- Phosphonate and phosphinate metabolism: 3, 1
- Purine metabolism (De novo): 3, 4
- Glycerolipid metabolism: 3, 10
- Vitamin B12 and protoheme metabolism: 3, 2
- Nicotinate and nicotinamide metabolism: 3, 2
- Cell Envelope Biosynthesis, Cellulose Metabolism: 3, 5
- Lysine degradation: 3, 4
- One carbon pool by folate: 3, 5
- Oxidoreduction of electron transfer metabolites: 3, 5
- Alternate Carbon source: 3, 4
- Glutathione metabolism: 3, 4
- Respiratory chain: 3, 11
- Inorganic polyphosphates metabolism: 3, 2
- Channel-type facilitator: 3, 9
- Cell Wall/Membrane/Envelope Metabolism: 3, 3
- Phenylalanine metabolism: 3, 7
- Alternate Carbon: 2, 2
- Pantothenate and CoA biosynthesis: 2, 2
- Ubiquinone and other terpenoid-quinone biosynthesis: 2, 2
- Thiamine metabolism: 2, 2
- Coenzymes and prosthetic groups: 2, 2
- Stickland Reaction: 2, 2
- beta-Alanine metabolism: 2, 2
- Alternate Carbon and Nitrogen source, Ectoine Metabolism: 2, 2
- ROS Detoxification: 2, 4
- Glycerolipid Synthesis: 2, 2
- Other Amino Acid Metabolism: 2, 3
- Sulfite metabolism: 2, 4
- Phenylacetyl-CoA pathway: 2, 5
- Putative Transporters: 2, 2
- Glucan Metabolism: 2, 1
- Tyrosine metabolism: 2, 2
- Transport of unknown mechanism: 2, 1
- Mannitol Metabolism: 2, 1
- Nitrite metabolism: 2, 2
- Biomass and maintenance functions: 2, 2
- Gluconeogenesis: 2, 4
- Vitamin B6 metabolism: 2, 3
- Aminosugar metabolism: 2, 4
- Alanine, aspartate and glutamate metabolism: 1, 2
- Aromatic Compounds Degradation, B Ketoadipate pathway: 1, 2
- Benzoate degradation: 1, 2
- Urea cycle and metabolism of amino groups: 1, 1
- Cofactor and Prosthetic Group Biosynthesis, Thiamine Metabolism: 1, 0
- PHB byosynthesis: 1, 1
- Aminosugars metabolism: 1, 1
- Amino acid metabolism: Valine, Leucine and Isoleucine biosynthesis: 1, 3
- Alternate Carbon, Butanediol Metabolism: 1, 2
- Vitamins & Cofactor Biosynthesis: 1, 0
- IMP Biosynthesis: 1, 2
- Ubiquinone Biosynthesis: 1, 1
- Cofactor and Prosthetic Group Biosynthesis, Pantothenate and CoA Biosynthesis: 1, 1
- Urea cycle/amino group metabolism: 1, 1
- ARG transport: 1, 1
- Carbon metabolism: 1, 2
- UTP/CTP de novo Synthesis: 1, 1
- Alternate Carbon, Ascorbate and Aldarate Metabolism: 1, 1
- Methionine Salvage: 1, 0
- Methane metabolism: 1, 10
- Photosynthesis: 1, 2
- Cholesterol metabolism: 1, 3
- Calvin cycle/Pentose phosphate pathway: 1, 1
- Hydrogen production: 1, 2
- Teichoic acid biosynthesis: 1, 1
- Citrate cycle (TCA cycle): 1, 1
- Fatty acid elongation: 1, 8
- Laminarine Metabolism: 1, 1
- Cofactor and Prosthetic Group Biosynthesis, Terpenoid backbone biosynthesis: 1, 1
- Inositol phosphate metabolism: 1, 1
- 1 2 Propanediol Catabolism: 1, 2
- Inositol Metabolism: 1, 1
- Cofactor biosynthesis: Folate biosynthesis: 1, 1
- Other: 1, 0
- NO3 transport: 1, 1
- Porphyrin and chlorophyll metabolism: 1, 1
- Aromatic Compounds Degradation, Phenylacetyl CoA Catabolom: 1, 1
- Pyruvate metabolism/TCA Reactions: 1, 1
- Aromatic Compounds Degradation, Homogentisate pathway: 1, 0
- Phosphonate and phosphate metabolism: 1, 2
- CoA Biosynthesis: 1, 1
- Translation: 1, 2
- Raffinose Metabolism: 1, 0
- siderophore biosynthesis: 1, 1
- superoxide radicals degradation: 1, 1
- FUM transport: 1, 1
- Sulfur Cysteine and methionine metabolism: 1, 1
- UREA CYCLE: 1, 1

Biomass reaction Biomass reaction: 0.000223 10-Formyltetrahydrofolate + 0.513689 L-Alanine + 0.000223 S-Adenosyl-L-methionine + 0.295792 L-Arginine + 0.241055 L-Asparagine + 0.241055 L-Aspartate + 54.1248 ATP + 0.005205 Calcium + 0.005205 Chloride + 0.000576 Coenzyme A + 0.0001 Co2+ + 0.133508 CTP + 0.000709 Copper + 0.09158 L-Cysteine + 0.026166 DATP + 0.027017 DCTP + 0.027017 DGTP + 0.026166 DTTP + 0.000223 Flavin adenine dinucleotide oxidized + 0.006715 Fe2+ + 0.007808 Iron (Fe3+) + 0.26316 L-Glutamine + 0.26316 L-Glutamate + 0.612638 Glycine + 0.215096 GTP + 48.6015 H2O + 0.094738 L-Histidine + 0.290529 L-Isoleucine + 0.195193 Potassium + 0.450531 L-Leucine + 0.343161 L-Lysine + 0.153686 L-Methionine + 0.008675 Magnesium + 0.000223 5,10-Methylenetetrahydrofolate + 0.000691 Manganese + 0.0001 Menaquinol 8 + 0.001831 Nicotinamide adenine dinucleotide + 0.000447 Nicotinamide adenine dinucleotide phosphate + 0.185265 L-Phenylalanine + 0.221055 L-Proline + 0.000223 Pyridoxal 5'-phosphate + 0.000223 Riboflavin C17H20N4O6 + 0.215792 L-Serine + 0.004338 Sulfate + 0.000223 5,6,7,8-Tetrahydrofolate + 0.000223 Thiamine diphosphate + 0.253687 L-Threonine + 0.056843 L-Tryptophan + 0.137896 L-Tyrosine + 0.1 Undecaprenyl-diphospho-N-acetylmuramoyl-(N-acetylglucosamine)-L-ala-D-glu-meso-2,6-diaminopimeloyl-D-ala-D-ala + 0.144104 UTP + 0.423162 L-Valine + 0.000341 Zinc => 53.95 ADP + 53.95 H+ + 53.9457 Phosphate + 0.773903 Diphosphate